# Carbon fixation pathways in prokaryotes - Xanthomonas citri pv. fuscans
KEGG pathway xfu00720
Organism: Xanthomonas citri pv. fuscans (Prokaryotes > Bacteria > other Gammaproteobacteria > Xanthomonas)
Genes are placed on KEGG's reference pathway by orthology. The organism may not use every step.
Class: Metabolism > Energy metabolism

Carbon fixation is an important pathway for autotrophs living in various environments. Plants and cyanobacteria fix CO2 as organic compounds using solar energy mainly by the reductive pentose phosphate cycle (also called Calvin cycle, Calvin-Benson cycle, or Calvin-Benson-Bassham cycle). There are, at least, five additional carbon fixation pathways known to exist in autotrophic bacteria and archaea, which differ in reducing compounds, energy source, and oxygen sensitivity of enzymes. (i) The reductive citric acid cycle (Arnon-Buchanan cycle) is found in microaerophiles and anaerobes, such as green sulfur bacteria. In one complete turn of this cycle, four molecules of CO2 are fixed by the enzymes that are sensitive to oxygen, resulting in the production of one molecule of oxaloacetate, which is itself an intermediate of the cycle. (ii) The reductive acetyl-CoA pathway (Wood-Ljungdahl pathway) is found in strictly anaerobic bacteria and archaea (Proteobacteria, Planctomycetes, Spirochaetes, and Euryarchaeota), some of which are methane-forming. A bifunctional enzyme, carbon monoxide dehydrogenase/acetyl-CoA synthase, catalyzes the reactions from CO2 to CO and from CO2 to a methyl group, and then to generate acetyl-CoA. (iii) The 3-hydroxypropionate bicycle is found in some green non-sulphur bacteria of the family Chloroflexaceae. In one complete turn of this bicycle, three molecules of bicarbonate are converted into one molecule of pyruvate. In addition, this bicycle provides the secondary benefit of useful intermediates for biosynthesis: acetyl-CoA, glyoxylate, and succinyl-CoA. (iv) The hydroxypropionate-hydroxybutyrate cycle is found in aerobic Crenarchaeota, Acidianus, Metallosphaera, and Sulfolobales. Some of the intermediates and the carboxylation reactions are the same as in the 3-hydroxypropionate bicycle. One complete turn of this cycle generates two molecules of acetyl-CoA, one of which is reutilized in the the cycle and the other is removed for cell material biosynthesis. (v) The dicarboxylate-hydroxybutyrate cycle was named after its intermediates: succinate (a kind of dicarboxylate) and hydroxybutyrate. This cycle has been found only in Ignicoccus hospitals, a strictly anaerobic hyperthermophilic archaea. Recent genome study suggests that this cycle may exist in Desulfurococcales (to which Ignicoccus belongs) and Thermoproteales (a taxon close to the origin of archaea). The first half of the cycle, from acetyl-CoA to succinate-CoA, corresponds to the reductive citric acid cycle and the latter half of the cycle, from succinate-CoA to two molecules of acetyl-CoA, corresponds to the hydroxypropionate-hydroxybutyrate cycle.

Reductive citrate cycle (Arnon-Buchanan cycle) (module M00173, partly present):
1) Acetyl-CoA => Pyruvate. Reaction R01196 or R10866. No gene is listed for this step.
2) Pyruvate => Phosphoenolpyruvate. ATP + Pyruvate + H2O <=> AMP + Phosphoenolpyruvate + Orthophosphate (R00199, EC 2.7.9.2). Catalysed by pyruvate, water dikinase: ppsA (XFF4834R_chr21470).
3) Phosphoenolpyruvate => Oxaloacetate. Orthophosphate + Oxaloacetate <=> H2O + Phosphoenolpyruvate + CO2 (R00345, EC 4.1.1.31). Catalysed by phosphoenolpyruvate carboxylase: ppc (XFF4834R_chr08120).
4) Oxaloacetate => (S)-Malate. (S)-Malate + NAD+ <=> Oxaloacetate + NADH + H+ (R00342, EC 1.1.1.37). Catalysed by malate dehydrogenase: XFF4834R_chr10120.
5) (S)-Malate <=> Fumarate. (S)-Malate <=> Fumarate + H2O (R01082, EC 4.2.1.2). Catalysed by fumarate hydratase, class I: fumA (XFF4834R_chr30380); fumarate hydratase, class II: fumC (XFF4834R_chr29720).
6) Fumarate <=> Succinate. Quinone + Succinate <=> Hydroquinone + Fumarate (R02164, EC 1.3.5.1). Catalysed by succinate dehydrogenase flavoprotein subunit: sdhA (XFF4834R_chr21820); succinate dehydrogenase iron-sulfur subunit: sdhB (XFF4834R_chr21840); succinate dehydrogenase cytochrome b subunit: sdhC (XFF4834R_chr21800); succinate dehydrogenase membrane anchor subunit: XFF4834R_chr21810.
7) Succinate => Succinyl-CoA. ATP + Succinate + CoA <=> ADP + Orthophosphate + Succinyl-CoA (R00405, EC 6.2.1.5). Catalysed by succinyl-CoA synthetase alpha subunit: sucD (XFF4834R_chr14050); succinyl-CoA synthetase beta subunit: sucC (XFF4834R_chr14040).
8) Succinyl-CoA => 2-Oxoglutarate. Reaction R01197. No gene is listed for this step.
9) 2-Oxoglutarate => Isocitrate. Isocitrate + NADP+ <=> 2-Oxoglutarate + CO2 + NADPH + H+ (R00267, EC 1.1.1.42). Catalysed by isocitrate dehydrogenase: XFF4834R_chr37300.
10) Isocitrate => cis-Aconitate. Isocitrate <=> cis-Aconitate + H2O (R01900, EC 4.2.1.3). Catalysed by aconitate hydratase 2 / 2-methylisocitrate dehydratase: acnB (XFF4834R_chr20260); aconitate hydratase A / 2-methylisocitrate dehydratase: rpfA (XFF4834R_chr20230).
11) cis-Aconitate => Citrate. Citrate <=> cis-Aconitate + H2O (R01325, EC 4.2.1.3). Catalysed by aconitate hydratase 2 / 2-methylisocitrate dehydratase: acnB; aconitate hydratase A / 2-methylisocitrate dehydratase: rpfA.
12) Citrate => (3S)-Citryl-CoA. Reaction R01322. No gene is listed for this step.
13) (3S)-Citryl-CoA => Oxaloacetate + Acetyl-CoA. Reaction R00354. No gene is listed for this step.

Further reactions:
Acetyl-CoA => Malonyl-CoA. ATP + Acetyl-CoA + HCO3- <=> ADP + Orthophosphate + Malonyl-CoA (R00742, EC 6.4.1.2). Catalysed by acetyl-CoA carboxylase, biotin carboxylase subunit: accC (XFF4834R_chr05280); acetyl-CoA carboxylase carboxyl transferase subunit alpha: accA (XFF4834R_chr30920); acetyl-CoA carboxylase carboxyl transferase subunit beta: accD (XFF4834R_chr27110); acetyl-CoA carboxylase biotin carboxyl carrier protein: accB (XFF4834R_chr05300).
Acetoacetyl-CoA => Acetyl-CoA. 2 Acetyl-CoA <=> CoA + Acetoacetyl-CoA (R00238, EC 2.3.1.9). Catalysed by acetyl-CoA C-acetyltransferase: fadI (XFF4834R_chr01840), atoB (XFF4834R_chr31520).
10-Formyltetrahydrofolate => 5,10-Methenyltetrahydrofolate. 5,10-Methenyltetrahydrofolate + H2O <=> 10-Formyltetrahydrofolate + H+ (R01655, EC 3.5.4.9). Catalysed by methylenetetrahydrofolate dehydrogenase (NADP+) / methenyltetrahydrofolate cyclohydrolase: folD (XFF4834R_chr22920).
5,10-Methenyltetrahydrofolate => 5,10-Methylenetetrahydrofolate. 5,10-Methylenetetrahydrofolate + NADP+ <=> 5,10-Methenyltetrahydrofolate + NADPH (R01220, EC 1.5.1.5). Catalysed by methylenetetrahydrofolate dehydrogenase (NADP+) / methenyltetrahydrofolate cyclohydrolase: folD.
5,10-Methylenetetrahydrofolate => 5-Methyltetrahydrofolate. 5-Methyltetrahydrofolate + NAD+ <=> 5,10-Methylenetetrahydrofolate + NADH + H+ (R07168, EC 1.5.1.54). Catalysed by methylenetetrahydrofolate reductase (NADH): XFF4834R_chr03050, metF (XFF4834R_chr07950).
Acetate => Acetyl-CoA. ATP + Acetate + CoA <=> AMP + Diphosphate + Acetyl-CoA (R00235, EC 6.2.1.1). Catalysed by acetyl-CoA synthetase: acsA (XFF4834R_chr40480).
